1309.331 (emmamglass/PATHGENN): Glyoxylate and dicarboxylate metabolism
Organism: Streptococcus mutans
5 reactions and 10 genes.
The model file names no subsystems; reactions are grouped by the subsystem or pathway that their identifiers have in BiGG, VMH, KEGG or MetaCyc, so a group may be only a fragment of its pathway.
Identifiers like stc:str0217 are KEGG genes, often of other species, which seem to stand in for this genome's matching genes.

1. Phosphoglycolate Phosphatase, Glyoxysomal (rxn35247_c), EC 3.1.3.18
   2-Phosphoglycolate + H2O => Glycolate + Phosphate  (cytosol)
   Genes: stc:str0217 or tdf:H9L22_16180 or smul:SMUL_2631 or smut:SMUGS5_05585

2. Formyltetrahydrofolate Hydrolase (rxn32194_c), EC 3.5.1.10
   H2O + 10-Formyltetrahydrofolate <=> Formate + H+ + Tetrahydrofolate  (cytosol)
   Genes: hdl:HALDL1_14705 or fll:EI427_07320

3. Aminomethyltransferase (rxn19763_c), EC 1.4.4.2, 1.8.1.4, 2.1.2.10
   Glycine + Tetrahydrofolate + NAD <=> NADH + CO2 + NH3 + 5-10-Methylenetetrahydrofolate  (cytosol)
   Genes: smut:SMUGS5_06355 or smj:SMULJ23_0108

4. (2S)-ethylmalonyl-CoA epimerase (rxn16825_c), EC 5.1.99.1
   Ethylmalonyl-CoA <=> (2R)-ethylmalonyl-CoA  (cytosol)
   Genes: atm:ANT_02700

5. Oxalate Decarboxylase (rxn34248_c), EC 4.1.1.2
   Oxalate + H+ => CO2 + Formate  (cytosol)
   Genes: smu:SMU_139

Genes: smut:SMUGS5_06355, smj:SMULJ23_0108, stc:str0217, tdf:H9L22_16180, smul:SMUL_2631, smut:SMUGS5_05585, hdl:HALDL1_14705, fll:EI427_07320, atm:ANT_02700, smu:SMU_139